CD196_heme (qBioTurin/EpiCell_CDifficile): Butanoate metabolism
Organism: Clostridioides difficile CD196
15 reactions and 16 genes.
The model file names no subsystems; reactions are grouped by the subsystem or pathway that their identifiers have in BiGG, VMH, KEGG or MetaCyc, so a group may be only a fragment of its pathway.

- 4-Hydroxybutyryl-CoA ⇌ H2O + 3-Butenoyl-CoA in the cytosol. 3-hydroxybutyryl-CoA dehydratase, encoded by 645462.11.peg.2320.
- 3-Butenoyl-CoA ⇌ crotonoyl-CoA(4-) in the cytosol. Vinylacetyl-CoA delta3-delta2-isomerase, encoded by 645462.11.peg.2320.
- H+ + NADH + crotonoyl-CoA(4-) → NAD+ + Butanoyl-CoA in the cytosol. acyl-CoA dehydrogenase (butanoyl-CoA), encoded by 645462.11.peg.797 or 645462.11.peg.400 or 645462.11.peg.980.
- acetoacetate + Butanoyl-CoA ⇌ Acetoacetyl-CoA + butyrate in the cytosol. butyrate---acetoacetate CoA-transferase, encoded by 645462.11.peg.2673 or 645462.11.peg.2674.
- H+ + NADPH + Acetoacetyl-CoA → NADP+ + (S)-3-hydroxybutanoyl-CoA(4-) in the cytosol. acetoacetyl-CoA reductase reversible, encoded by 645462.11.peg.984.
- (S)-3-hydroxybutanoyl-CoA(4-) ⇌ (R)-3-hydroxybutanoyl-CoA(4-) in the cytosol. (S)-3-Hydroxybutanoyl-coa[c] 3-epimerase, no gene assigned.
- ATP + butyrate ⇌ ADP + Butanoyl phosphate in the cytosol. Butyrate kinase, reversible (EC 2.7.2.7), encoded by 645462.11.peg.2417 or 645462.11.peg.128 or 645462.11.peg.2362.
- phosphate + Butanoyl-CoA ⇌ CoA + Butanoyl phosphate in the cytosol. Phosphate butyryltransferase (EC 2.3.1.19), no gene assigned.
- 2 H+ + 2 NADH + crotonoyl-CoA(4-) + Oxidized ferredoxin ⇌ 2 NAD+ + Butanoyl-CoA + Reduced ferredoxin in the cytosol. Conversion of crotonoyl-CoA to butyryl-CoA by Bcd-Etf complex, no gene assigned.
- NAD+ [cytosol] + Reduced ferredoxin [cytosol] ⇌ NADH [cytosol] + H+ [extracellular space] + Oxidized ferredoxin [cytosol]. Ferredoxin:NAD oxidoreductase, generating a proton motive force, no gene assigned.
- NAD+ + 4-Hydroxybutanoate ⇌ H+ + NADH + Succinic semialdehyde in the cytosol. 4-Hydroxybutanoate:NAD+ oxidoreductase, encoded by 645462.11.peg.2317.
- NAD+ + H2O + Succinic semialdehyde ⇌ 2 H+ + NADH + Succinate in the cytosol. succinate-semialdehyde dehydrogenase (NAD), reversible, no gene assigned.
- NADP+ + H2O + Succinic semialdehyde ⇌ 2 H+ + NADPH + Succinate in the cytosol. succinate-semialdehyde dehydrogenase (NADP), reversible, no gene assigned.
- NAD+ + CoA + (R)-Acetoin ⇌ H+ + NADH + Acetyl-CoA + acetaldehyde in the cytosol. acetoin dehydrogenase complex, encoded by 645462.11.peg.41 and 645462.11.peg.40 and 645462.11.peg.39 and 645462.11.peg.38.
- NAD+ + (R)-3-hydroxybutyrate ⇌ H+ + NADH + acetoacetate in the cytosol. (R)-3-Hydroxybutanoate:NAD+ oxidoreductase (EC 1.1.1.30), encoded by 645462.11.peg.2675.

Genes: 645462.11.peg.2320, 645462.11.peg.2317, 645462.11.peg.797, 645462.11.peg.400, 645462.11.peg.980, 645462.11.peg.41, 645462.11.peg.40, 645462.11.peg.39, 645462.11.peg.38, 645462.11.peg.2673, 645462.11.peg.2674, 645462.11.peg.2675, 645462.11.peg.2417, 645462.11.peg.128, 645462.11.peg.2362, 645462.11.peg.984